Transport in Burkholderia gladioli
Subsystem of Burkholderia.gladioli_22_model (LanCong07/maize), a genome-scale metabolic model of Burkholderia gladioli. It holds 34 reactions.
The model file names no subsystems; reactions are grouped by the subsystem or pathway that their identifiers have in BiGG, VMH, KEGG or MetaCyc, so a group may be only a fragment of its pathway.

reaction | equation | compartment | EC | gene rule | PMID
ACMANAt2: N acetyl D mannosamine proton symport | N-Acetyl-D-mannosamine [extracellular space] + H+ [extracellular space] -> N-Acetyl-D-mannosamine [cytosol] + H+ [cytosol] | several | - | - | -
ACt2r_1: Acetate reversible transport via proton symport | Acetate [cytosol] + H+ [extracellular space] -> Acetate [extracellular space] + H+ [cytosol] | several | - | - | -
AMPt6: AMP transport inout via proton symport | AMP [extracellular space] + H+ [extracellular space] -> AMP [cytosol] + H+ [cytosol] | several | - | - | -
ARGPt6: L arginine phosphate transport inout via proton symport | L Arginine phosphate [extracellular space] + H+ [extracellular space] <-> L Arginine phosphate [cytosol] + H+ [cytosol] | several | - | - | -
ASNt2r: L asparagine reversible transport via proton symport | L-Asparagine [extracellular space] + H+ [extracellular space] -> L-Asparagine [cytosol] + H+ [cytosol] | several | - | - | -
ASPt2r: L aspartate reversible transport via proton symport | L-Aspartate [extracellular space] + H+ [extracellular space] -> L-Aspartate [cytosol] + H+ [cytosol] | several | - | - | -
CMPt6: CMP transport inout via proton symport | CMP [extracellular space] + H+ [extracellular space] -> CMP [cytosol] + H+ [cytosol] | several | - | - | -
CYSabc: L-cysteine transport via ABC system | ATP [cytosol] + L-Cysteine [extracellular space] + H2O [cytosol] -> ADP [cytosol] + L-Cysteine [cytosol] + H+ [cytosol] + Phosphate [cytosol] | several | 3.6.3.21 | - | -
Cuabc: Copper transport via ABC system | ATP [cytosol] + Copper [extracellular space] + H2O [cytosol] -> ADP [cytosol] + Copper [cytosol] + H+ [cytosol] + Phosphate [cytosol] | several | 3.6.3.4 | - | -
DTMPt6: DTMP transport inout via proton symport | DTMP [extracellular space] + H+ [extracellular space] -> DTMP [cytosol] + H+ [cytosol] | several | - | - | -
ETHAt6: Ethanolamine transport inout via proton symport | Ethanolamine [extracellular space] + H+ [extracellular space] -> Ethanolamine [cytosol] + H+ [cytosol] | several | - | - | -
F6Pt6_2: Fructose 6 phosphate transport via phosphate antiport | D-Fructose 6-phosphate [extracellular space] + 2 Phosphate [cytosol] -> D-Fructose 6-phosphate [cytosol] + 2 Phosphate [extracellular space] | several | - | - | -
FOLt: Folate transport via proton simport | Folate [extracellular space] + H+ [extracellular space] -> Folate [cytosol] + H+ [cytosol] | several | - | - | -
GALCTRt2: Galactarate transport in via proton symport | D Galactarate [extracellular space] + H+ [extracellular space] -> D Galactarate [cytosol] + H+ [cytosol] | several | - | - | -
GMPt6: GMP transport inout via proton symport | GMP [extracellular space] + H+ [extracellular space] -> GMP [cytosol] + H+ [cytosol] | several | - | - | -
HISt2r: L histidine reversible transport via proton symport | H+ [extracellular space] + L-Histidine [extracellular space] -> H+ [cytosol] + L-Histidine [cytosol] | several | - | - | -
ILEt2r: L isoleucine reversible transport via proton symport | H+ [extracellular space] + L-Isoleucine [extracellular space] -> H+ [cytosol] + L-Isoleucine [cytosol] | several | - | - | -
Kabc: Potassium ABC transporter | ATP [cytosol] + H2O [cytosol] + Potassium [extracellular space] -> ADP [cytosol] + H+ [cytosol] + Potassium [cytosol] + Phosphate [cytosol] | several | 3.6.3.10, 3.6.3.12 | - | -
LEUt2r: L leucine reversible transport via proton symport | H+ [extracellular space] + L-Leucine [extracellular space] -> H+ [cytosol] + L-Leucine [cytosol] | several | - | - | -
MNabc: Manganese transport via ABC system | ATP [cytosol] + H2O [cytosol] + Manganese [extracellular space] -> ADP [cytosol] + H+ [cytosol] + Manganese [cytosol] + Phosphate [cytosol] | several | 3.6.3.35 | - | -
NO2t3: Nitrite transport out via proton antiport | H+ [extracellular space] + Nitrite [cytosol] -> H+ [cytosol] + Nitrite [extracellular space] | several | - | - | -
NO3t7: Nitrate transport in via nitrite antiport | Nitrite [cytosol] + Nitrate [extracellular space] -> Nitrite [extracellular space] + Nitrate [cytosol] | several | - | - | -
RIBFLVt2: Riboflavin transport in via proton symport | H+ [extracellular space] + Riboflavin C17H20N4O6 [extracellular space] -> H+ [cytosol] + Riboflavin C17H20N4O6 [cytosol] | several | - | - | -
SERt2r: L serine reversible transport via proton symport | H+ [extracellular space] + L-Serine [extracellular space] -> H+ [cytosol] + L-Serine [cytosol] | several | - | - | -
SO4t2: Sulfate transport in via proton symport | H+ [extracellular space] + Sulfate [extracellular space] -> H+ [cytosol] + Sulfate [cytosol] | several | - | - | -
THRt2r: L threonine reversible transport via proton symport | H+ [extracellular space] + L-Threonine [extracellular space] -> H+ [cytosol] + L-Threonine [cytosol] | several | - | - | -
UMPt6: UMP transport in via proton symport | H+ [extracellular space] + UMP [extracellular space] -> H+ [cytosol] + UMP [cytosol] | several | - | - | -
VALt2r: L valine reversible transport via proton symport | H+ [extracellular space] + L-Valine [extracellular space] -> H+ [cytosol] + L-Valine [cytosol] | several | - | - | -
Boundary reactions, extracellular space, both ways: Coenzyme A; Chloride; D-Fructose 6-phosphate; Iron (Fe3+).
Boundary reactions, cytosol, both ways: Co2+; Indole 3 acetaldehyde.